Geobacillus kaustophilus HTA426 SEED model (ModelSEED/ProjectNotebooks): Methionine Salvage
Organism: Geobacillus kaustophilus HTA426
7 reactions and 7 genes.

reaction | equation | compartment | EC | gene rule | PMID
rxn05105: 2,3-diketo-5-methylthiopentyl-1-phosphate enolase | H+ + 2-Hydroxy-3-keto-5-methylthiopentenyl-1-phosphate => 2,3-diketo5-methylthio-1-phosphopentane | cytosol | 3.1.3.77 | peg.1819 | -
rxn05106: 2-hydroxy-3-keto-5-methylthiopentenyl-1-phosphate phophatase | H2O + 2-Hydroxy-3-keto-5-methylthiopentenyl-1-phosphate => Phosphate + H+ + 1,2-dihydroxy-3-keto-5-methylthiopentene | cytosol | 3.1.3.77 | peg.1820 | -
rxn05092: 1,2-dihydroxy-5-(methylthio)pent-1-en-3-one:oxygen oxidoreductase | O2 + 1,2-dihydroxy-3-keto-5-methylthiopentene => Formate + H+ + 4-methylthio 2-oxobutyrate | cytosol | 1.13.11.54 | peg.1822 | -
rxn05108: 2-keto-4-methylthiobutyrate transamination | L-Glutamate + 4-methylthio 2-oxobutyrate <=> 2-Oxoglutarate + L-Methionine | cytosol | 2.6.1.5 | peg.1763 | -
rxn02894: ATP:S5-methyl-5-thio-D-ribose 1-phosphotransferase | ATP + 5-Methylthio-D-ribose <=> ADP + methylthioribose-1-phosphate | cytosol | 2.7.1.100 | peg.1761 | -
rxn03057: 5-Methylthio-5-deoxy-D-ribose-1-phosphate ketol-isomerase | methylthioribose-1-phosphate <=> methylthioribulose-1-phosphate | cytosol | 5.3.1.23 | peg.1760 | -
rxn05104: S-Methyl-5-thio-D-ribulose-1-phosphate hydro-lyase | methylthioribulose-1-phosphate => H2O + 2,3-diketo5-methylthio-1-phosphopentane | cytosol | 4.2.1.109 | peg.1821 | -